Pathway: Phenylalanine, tyrosine and tryptophan biosynthesis - Prosthecochloris sp. SCSIO W1103
KEGG pathway proi00400
Organism: Prosthecochloris sp. SCSIO W1103 (Prokaryotes > Bacteria > Chlorobiota > Prosthecochloris)
Projected from a reference pathway through KEGG orthologs, so not all of it need apply to this organism.
Class: Metabolism > Amino acid metabolism

Tryptophan biosynthesis, chorismate => tryptophan (module M00023, complete in this genome)
(1) Chorismate => Anthranilate. Chorismate + Ammonia <=> Anthranilate + Pyruvate + H2O (R00985, EC 4.1.3.27). Catalysed by anthranilate synthase component I: trpE (OO005_08425); anthranilate synthase component II: OO005_02375. Alternatively: Chorismate + L-Glutamine <=> Anthranilate + Pyruvate + L-Glutamate (R00986, EC 4.1.3.27). Catalysed by anthranilate synthase component I: trpE; anthranilate synthase component II: OO005_02375.
(2) Anthranilate <=> N-(5-Phospho-D-ribosyl)anthranilate. N-(5-Phospho-D-ribosyl)anthranilate + Diphosphate <=> Anthranilate + 5-Phospho-alpha-D-ribose 1-diphosphate (R01073, EC 2.4.2.18). Catalysed by anthranilate phosphoribosyltransferase: trpD (OO005_09845).
(3) N-(5-Phospho-D-ribosyl)anthranilate <=> 1-(2-Carboxyphenylamino)-1-deoxy-D-ribulose 5-phosphate (R03509, EC 5.3.1.24). Catalysed by phosphoribosylanthranilate isomerase: OO005_04310.
(4) 1-(2-Carboxyphenylamino)-1-deoxy-D-ribulose 5-phosphate <=> Indoleglycerol phosphate. 1-(2-Carboxyphenylamino)-1-deoxy-D-ribulose 5-phosphate <=> Indoleglycerol phosphate + CO2 + H2O (R03508, EC 4.1.1.48). Catalysed by indole-3-glycerol phosphate synthase: trpC (OO005_10230).
(5) Indoleglycerol phosphate <=> L-Tryptophan. L-Serine + Indoleglycerol phosphate <=> L-Tryptophan + D-Glyceraldehyde 3-phosphate + H2O (R02722, EC 4.2.1.20). Catalysed by tryptophan synthase alpha chain: trpA (OO005_09670); tryptophan synthase beta chain: trpB (OO005_09720); tryptophan synthase beta chain: OO005_11330.

Shikimate pathway, phosphoenolpyruvate + erythrose-4P => chorismate (module M00022, partly present)
(1) Phosphoenolpyruvate + D-Erythrose 4-phosphate => 2-Dehydro-3-deoxy-D-arabino-heptonate 7-phosphate. Phosphoenolpyruvate + D-Erythrose 4-phosphate + H2O <=> 2-Dehydro-3-deoxy-D-arabino-heptonate 7-phosphate + Orthophosphate (R01826, EC 2.5.1.54). Catalysed by 3-deoxy-7-phosphoheptulonate synthase: OO005_07110.
(2) 2-Dehydro-3-deoxy-D-arabino-heptonate 7-phosphate => 3-Dehydroquinate. 2-Dehydro-3-deoxy-D-arabino-heptonate 7-phosphate <=> 3-Dehydroquinate + Orthophosphate (R03083, EC 4.2.3.4). Catalysed by 3-dehydroquinate synthase: aroB (OO005_08195).
(3) 3-Dehydroquinate <=> 3-Dehydroshikimate. 3-Dehydroquinate <=> 3-Dehydroshikimate + H2O (R03084, EC 4.2.1.10). Catalysed by 3-dehydroquinate dehydratase II: aroQ (OO005_06240).
(4) 3-Dehydroshikimate <=> Shikimate. Reaction R02413. No gene is listed for this step.
(5) Shikimate => Shikimate 3-phosphate. ATP + Shikimate <=> ADP + Shikimate 3-phosphate (R02412, EC 2.7.1.71). Catalysed by shikimate kinase: OO005_08190.
(6) Shikimate 3-phosphate <=> 5-O-(1-Carboxyvinyl)-3-phosphoshikimate. Phosphoenolpyruvate + Shikimate 3-phosphate <=> Orthophosphate + 5-O-(1-Carboxyvinyl)-3-phosphoshikimate (R03460, EC 2.5.1.19). Catalysed by 3-phosphoshikimate 1-carboxyvinyltransferase: aroA (OO005_02025).
(7) 5-O-(1-Carboxyvinyl)-3-phosphoshikimate => Chorismate. 5-O-(1-Carboxyvinyl)-3-phosphoshikimate <=> Chorismate + Orthophosphate (R01714, EC 4.2.3.5). Catalysed by chorismate synthase: aroC (OO005_08355).

Further reactions
* Prephenate => Phenylpyruvate. Prephenate <=> Phenylpyruvate + H2O + CO2 (R01373, EC 4.2.1.51). Catalysed by prephenate dehydratase: pheA (OO005_10200).
* Phenylpyruvate <=> L-Phenylalanine. L-Phenylalanine + 2-Oxoglutarate <=> Phenylpyruvate + L-Glutamate (R00694, EC 2.6.1.1, 2.6.1.9). Catalysed by aspartate aminotransferase: OO005_07215; histidinol-phosphate aminotransferase: cobD (OO005_06615), hisC (OO005_07310).
* Prephenate <=> 3-(4-Hydroxyphenyl)pyruvate. Prephenate + NAD+ <=> 3-(4-Hydroxyphenyl)pyruvate + CO2 + NADH + H+ (R01728, EC 1.3.1.12). Catalysed by prephenate dehydrogenase: OO005_00965.
* 3-(4-Hydroxyphenyl)pyruvate <=> L-Tyrosine. L-Tyrosine + 2-Oxoglutarate <=> 3-(4-Hydroxyphenyl)pyruvate + L-Glutamate (R00734, EC 2.6.1.1, 2.6.1.9). Catalysed by aspartate aminotransferase: OO005_07215; histidinol-phosphate aminotransferase: cobD, hisC.
* L-Arogenate => L-Phenylalanine. L-Arogenate <=> L-Phenylalanine + H2O + CO2 (R00691, EC 4.2.1.51). Catalysed by prephenate dehydratase: pheA.
* Indoleglycerol phosphate <=> Indole. Indoleglycerol phosphate <=> Indole + D-Glyceraldehyde 3-phosphate (R02340, EC 4.2.1.20). Catalysed by tryptophan synthase alpha chain: trpA; tryptophan synthase beta chain: trpB; tryptophan synthase beta chain: OO005_11330.
* Indole => L-Tryptophan. L-Serine + Indole <=> L-Tryptophan + H2O (R00674, EC 4.2.1.20). Catalysed by tryptophan synthase alpha chain: trpA; tryptophan synthase beta chain: trpB; tryptophan synthase beta chain: OO005_11330.

Compounds on the reference map, across all species
Phosphoenolpyruvate; L-Tryptophan; L-Phenylalanine; L-Tyrosine; Anthranilate; 5-Phospho-alpha-D-ribose 1-diphosphate; Phenylpyruvate; 3,4-Dihydroxybenzoate; Chorismate; Prephenate; D-Erythrose 4-phosphate; Quinate; D-Fructose 1,6-bisphosphate; L-Aspartate 4-semialdehyde; Indole; Shikimate; 3-Hydroxybenzoate; L-Arogenate; 3-Dehydroquinate; D-Fructose 1-phosphate; 3-(4-Hydroxyphenyl)pyruvate; 5-O-(1-Carboxyvinyl)-3-phosphoshikimate; 1-(2-Carboxyphenylamino)-1-deoxy-D-ribulose 5-phosphate; 3-Dehydroshikimate; Shikimate 3-phosphate; Indoleglycerol phosphate; N-(5-Phospho-D-ribosyl)anthranilate; 2-Dehydro-3-deoxy-D-arabino-heptonate 7-phosphate; 6-Deoxy-5-ketofructose 1-phosphate; 2-Amino-3,7-dideoxy-D-threo-hept-6-ulosonic acid; L-Homophenylalanine; 2-Oxo-4-phenylbutyric acid; 2-Benzylmalic acid; 3-Benzylmalic acid; (4R,5R)-4,5-Dihydroxycyclohexa-1(6),2-diene-1-carboxylate

Modules complete in this genome
* Tryptophan biosynthesis, chorismate => tryptophan (M00023)

Related pathways
* Glycolysis / Gluconeogenesis; Pentose phosphate pathway; Ubiquinone and other terpenoid-quinone biosynthesis; Tyrosine metabolism; Phenylalanine metabolism; Benzoate degradation; Tryptophan metabolism; Carbon fixation by Calvin cycle; Folate biosynthesis
